AGORA2 Escherichia coli FRIK2001: Butanoate metabolism
Organism: Escherichia coli FRIK2001
8 reactions and 7 genes.

1. (S)-3-Hydroxybutanoyl-coa[c] 3-epimerase, EC 5.1.2.3
   (S)-3-hydroxybutanoyl-CoA(4-) <-> (R)-3-hydroxybutanoyl-CoA(4-)  (cytosol)
   Genes: (BD69_RS27415 or BD69_RS19280) or (BD69_RS27415 or BD69_RS19280)

2. Acetyl-CoA:acetoacetyl-CoA transferase, reversible, EC 2.8.3.8
   Acetoacetyl-CoA + Acetate <-> Acetoacetate + Acetyl-CoA  (cytosol)
   Genes: BD69_RS14870 and BD69_RS14870

3. Acetyl-CoA:butyrate-CoA transferase, reversible, EC 2.8.3.8
   Acetate + Butanoyl-CoA <-> Acetyl-CoA + Butyrate  (cytosol)
   Genes: BD69_RS14870 and BD69_RS14870

4. glutaryl-CoA dehydrogenase, EC 1.3.8.6
   Flavin adenine dinucleotide oxidized + glutaryl-CoA(5-) + proton -> crotonoyl-CoA(4-) + Carbon dioxide + Flavin adenine dinucleotide reduced  (cytosol)

5. acyl-CoA dehydrogenase (butanoyl-CoA), EC 1.3.8.1
   crotonoyl-CoA(4-) + proton + Nicotinamide adenine dinucleotide - reduced <-> Butanoyl-CoA + Nicotinamide adenine dinucleotide  (cytosol)
   Genes: BD69_RS03650

6. malate decarboxylating oxidoreductase (decarboxylating), EC 1.1.1.83
   D-Malate + Nicotinamide adenine dinucleotide -> Carbon dioxide + Nicotinamide adenine dinucleotide - reduced + Pyruvate  (cytosol)
   Genes: BD69_RS15440 and BD69_RS15440

7. succinate-semialdehyde dehydrogenase (NAD), reversible, EC 1.2.1.16, 1.2.1.24
   Water + Nicotinamide adenine dinucleotide + Succinic semialdehyde <-> 2 proton + Nicotinamide adenine dinucleotide - reduced + Succinate  (cytosol)
   Genes: BD69_RS13645

8. succinate-semialdehyde dehydrogenase (NADP), reversible, EC 1.2.1.16
   Water + Nicotinamide adenine dinucleotide phosphate + Succinic semialdehyde <-> 2 proton + Nicotinamide adenine dinucleotide phosphate - reduced + Succinate  (cytosol)
   Genes: BD69_RS20845